gluconeogenesis III in Roseicyclus elongatus
Subsystem of Roseibacterium-elongatum (paromita98/RECONSTRUCTION-OF-GENOME-SCALE-METABOLIC-MODEL), a genome-scale metabolic model of Roseicyclus elongatus. It holds 20 reactions and 13 genes.

1. (S)-malate:NAD+ oxidoreductase (rxn00248_c0), EC 1.1.1.37
   NAD + L-Malate ⇌ H+ + NADH + Oxaloacetate  (cytosol)
   Genes: NZ_CP004372_1_1667996_1668865
   KEGG R00342; MetaNetX MNXR101439

2. Pyruvate:carbon-dioxide ligase (ADP-forming) (rxn00250_c0), EC 6.4.1.1
   Pyruvate + ATP + H2CO3 → Phosphate + H+ + ADP + Oxaloacetate  (cytosol)
   Genes: NZ_CP004372_1_3317902_3321339
   KEGG R00344; MetaNetX MNXR102391

3. 2-phospho-D-glycerate hydro-lyase (phosphoenolpyruvate-forming) (rxn00459_c0), EC 4.2.1.11
   2-Phospho-D-glycerate ⇌ H2O + Phosphoenolpyruvate  (cytosol)
   Genes: NZ_CP004372_1_2459200_2457929
   KEGG R00658; MetaNetX MNXR97932

4. D-Fructose-1,6-bisphosphate 1-phosphohydrolase (rxn00549_c0), EC 3.1.3.11
   H2O + D-fructose-1,6-bisphosphate → Phosphate + D-fructose-6-phosphate  (cytosol)
   Genes: NZ_CP004372_1_3528182_3529096
   KEGG R00762; MetaNetX MNXR106670

5. D-glucose-6-phosphate aldose-ketose-isomerase (rxn00558_c0), EC 5.3.1.9
   D-glucose-6-phosphate ⇌ D-fructose-6-phosphate  (cytosol)
   Genes: NZ_CP004372_1_2918355_2916823
   KEGG R00771; MetaNetX MNXR106678

6. beta-D-Glucose 6-phosphate ketol-isomerase (rxn02380_c0), EC 5.3.1.9
   beta-D-Glucose 6-phosphate ⇌ D-fructose-6-phosphate  (cytosol)
   Genes: NZ_CP004372_1_2918355_2916823

7. D-fructose-1,6-bisphosphate D-glyceraldehyde-3-phosphate-lyase (glycerone-phosphate-forming) (rxn00786_c0), EC 4.1.2.13, 4.1.2.7
   D-fructose-1,6-bisphosphate ⇌ Glycerone-phosphate + Glyceraldehyde3-phosphate  (cytosol)
   Genes: NZ_CP004372_1_2376850_2375984
   KEGG R01068; MetaNetX MNXR99459

8. D-glyceraldehyde-3-phosphate aldose-ketose-isomerase (rxn00747_c0), EC 5.3.1.1
   Glyceraldehyde3-phosphate ⇌ Glycerone-phosphate  (cytosol)
   Genes: NZ_CP004372_1_2517316_2516576
   KEGG R01015; MetaNetX MNXR104918

9. Sedoheptulose 1,7-bisphosphate D-glyceraldehyde-3-phosphate-lyase (rxn01334_c0), EC 4.1.2.13, 4.1.2.7
   Sedoheptulose 1,7-bisphosphate ⇌ Glycerone-phosphate + D-Erythrose4-phosphate  (cytosol)
   Genes: NZ_CP004372_1_2376850_2375984
   KEGG R01829; MetaNetX MNXR99461

10. D-Fructose 1-phosphate D-glyceraldehyde-3-phosphate-lyase (rxn01870_c0), EC 4.1.2.13, 4.1.2.7
   D-fructose-1-phosphate ⇌ Glycerone-phosphate + D-Glyceraldehyde  (cytosol)
   Genes: NZ_CP004372_1_2376850_2375984
   KEGG R02568; MetaNetX MNXR99460

11. beta-D-fructose-1,6-bisphosphate D-glyceraldehyde-3-phosphate-lyase (glycerone-phosphate-forming) (rxn15116_c0), EC 4.1.2.13, 4.1.2.7
   1,6-di-O-phosphonato-beta-D-fructofuranose ⇌ Glycerone-phosphate + Glyceraldehyde3-phosphate  (cytosol)
   Genes: NZ_CP004372_1_2376850_2375984

12. D-Glyceraldehyde-3-phosphate:NAD+ oxidoreductase(phosphorylating) (rxn00781_c0), EC 1.2.1.12
   Phosphate + NAD + Glyceraldehyde3-phosphate ⇌ H+ + NADH + 1,3-Bisphospho-D-glycerate  (cytosol)
   Genes: NZ_CP004372_1_2380968_2379979 or NZ_CP004372_1_2384743_2383748 or NZ_CP004372_1_3323802_3322834 or NZ_CP004372_1_562594_561608
   KEGG R01061; MetaNetX MNXR100040

13. ATP:3-phospho-D-glycerate 1-phosphotransferase (rxn01100_c0), EC 2.7.2.3
   ATP + 3-Phosphoglycerate ⇌ ADP + 1,3-Bisphospho-D-glycerate  (cytosol)
   Genes: NZ_CP004372_1_2379830_2378658
   KEGG R01512; MetaNetX MNXR102538

14. 2,3-bisphospho-D-glycerate 2-phosphohydrolase (rxn01104_c0), EC 5.4.2.11, 3.1.3.13
   H2O + DPG → Phosphate + 2 H+ + 3-Phosphoglycerate  (cytosol)

15. 2-Phospho-D-glycerate 2,3-phosphomutase (rxn01106_c0), EC 5.4.2.12
   2-Phospho-D-glycerate ⇌ 3-Phosphoglycerate  (cytosol)
   Genes: NZ_CP004372_1_930346_931866
   KEGG R01518; MetaNetX MNXR102547

16. alpha-D-Glucose 6-phosphate ketol-isomerase (rxn01977_c0), EC 5.3.1.9
   D-glucose-6-phosphate ⇌ beta-D-Glucose 6-phosphate  (cytosol)
   Genes: NZ_CP004372_1_2918355_2916823

17. 3-Phospho-D-erythronate hydro-lyase (rxn02936_c0), EC 4.2.1.11
   3-Phospho-D-erythronate ⇌ H2O + Phosphoenol-4-deoxy-3-tetrulosonate  (cytosol)
   Genes: NZ_CP004372_1_2459200_2457929
   KEGG R04206; MetaNetX MNXR108733

18. alpha-D-Glucose 6-phosphate ketol-isomerase (rxn15364_c0), EC 5.3.1.9
   6-O-phosphonato-alpha-D-glucopyranose ⇌ 6-O-phosphonato-beta-D-fructofuranose  (cytosol)
   Genes: NZ_CP004372_1_2918355_2916823

19. beta-D-Fructose 1,6-bisphosphate 1-phosphohydrolase (rxn15494_c0), EC 3.1.3.11
   H2O + 1,6-di-O-phosphonato-beta-D-fructofuranose → Phosphate + 6-O-phosphonato-beta-D-fructofuranose  (cytosol)
   Genes: NZ_CP004372_1_3528182_3529096

20. Fructose-bisphosphatase (rxn33589_c0), EC 3.1.3.11
   H2O + 1,6-di-O-phosphonato-beta-D-fructofuranose → Phosphate + D-fructose-6-phosphate  (cytosol)
   Genes: NZ_CP004372_1_3528182_3529096